C_beijerinckii_791 (DriesClose/Validation-PaRMMoSaHN): factor 430 biosynthesis
Organism: an organism or community that the file does not name
3 reactions and 1 gene.

- 2 S-Adenosyl-L-methionine + UroporphyrinogenIII <-> H+ + 2 S-Adenosyl-homocysteine + Precorrin 2 in the cytosol. S-Adenosyl-L-methionine:uroporphyrin-III C-methyltransferase (EC 2.1.1.107), encoded by HFBJIN_07185.
- S-Adenosyl-L-methionine + UroporphyrinogenIII <-> H+ + S-Adenosyl-homocysteine + Precorrin 1 in the cytosol. S-adenosyl-L-methionine:uroporphyrinogen-III C-methyltransferase (EC 2.1.1.107), encoded by HFBJIN_07185.
- S-Adenosyl-L-methionine + Precorrin 1 <-> S-Adenosyl-homocysteine + Precorrin 2 in the cytosol. S-adenosyl-L-methionine:precorrin-1 C-methyltransferase (EC 2.1.1.107), encoded by HFBJIN_07185.